Butanoate metabolism in Streptococcus agalactiae CCUG 25532
Subsystem of AGORA2 Streptococcus agalactiae CCUG 25532, a genome-scale metabolic model of Streptococcus agalactiae CCUG 25532, version 2.01. It holds 5 reactions and 10 genes.

- (S)-2-Acetolactate + H+ => (R)-Acetoin + CO2 in the cytosol. acetolactate decarboxylase (EC 4.1.1.5), encoded by SAG0053_RS120885 or WP_000005476.1. MetaNetX MNXR79588.
- (R)-Acetoin + CoA + NAD+ <=> Acetaldehyde + Acetyl-CoA + H+ + NADH in the cytosol. acetoin dehydrogenase complex (EC 2.3.1.190), encoded by SAG0053_RS112110 and SAG0053_RS112105 and SAG0053_RS112115 and SAG0053_RS112120. MetaNetX MNXR9077.
- R R 2 3 Butanediol + NAD+ <=> (R)-Acetoin + H+ + NADH in the cytosol. R R butanediol dehydrogenase (EC 1.1.1.4), encoded by SAG0053_RS116930. MetaNetX MNXR79587.
- Acetoacetyl-CoA + H+ + NADPH => (S)-3-hydroxybutanoyl-CoA(4-) + NADP+ in the cytosol. acetoacetyl-CoA reductase reversible, encoded by (SAG0053_RS115875 or WP_000153115.1) or (SAG0053_RS115875 or WP_000153115.1).
- H2O + NAD+ + Succinic semialdehyde <=> 2 H+ + NADH + Succinate in the cytosol. succinate-semialdehyde dehydrogenase (NAD), reversible (EC 1.2.1.16, 1.2.1.24), encoded by SAG0053_RS113345. MetaNetX MNXR4909.

Genes: SAG0053_RS120885, WP_000005476.1, SAG0053_RS112110, SAG0053_RS112105, SAG0053_RS112115, SAG0053_RS112120, SAG0053_RS116930, SAG0053_RS115875, WP_000153115.1, SAG0053_RS113345